BR_RA (itsamit/BovineGut): Terpenoid backbone biosynthesis
Organism: an organism or community that the file does not name
25 reactions and 17 genes.
The model file names no subsystems; reactions are grouped by the subsystem or pathway that their identifiers have in BiGG, VMH, KEGG or MetaCyc, so a group may be only a fragment of its pathway.

reaction | equation | compartment | EC | gene rule | PMID
rxn03958_c0br: 1-Deoxy-D-xylulose-5-phosphate isomeroreductase | 2-C-methyl-D-erythritol4-phosphate + NADP <-> 1-deoxy-D-xylulose5-phosphate + NADPH + H+ | c0br | 1.1.1.267 | fig|6666666.1104739.peg.656 | -
rxn01607_c0br: ATP:(R)-mevalonate 5-phosphotransferase | Mevalonic acid + ATP <-> 5-phosphomevalonate + ADP + H+ | c0br | 2.7.1.36 | fig|6666666.1104739.peg.570 | -
rxn03907_c0br: CTP: 2-C-Methyl-D-erythritol 4-phosphate cytidylyltransferase | CTP + 2-C-methyl-D-erythritol4-phosphate <-> PPi + 4--cytidine5-diphospho-2-C-methyl-D-erythritol | c0br | 2.7.7.60 | fig|6666666.1104739.peg.999 | -
rxn03908_c0br: ATP 4 Cytidine 5 diphospho 2 C methyl D erythritol 2 phosphotransferase | 4--cytidine5-diphospho-2-C-methyl-D-erythritol + ATP <-> ADP + H+ + 2-phospho-4--cytidine5-diphospho-2-C-methyl-D-erythritol | c0br | 2.7.1.148 | fig|6666666.1104739.peg.1119 | -
rxn03910_c0br: 2 Phospho 4 cytidine 5 diphospho 2 C methyl D erythritol CMP lyase cyclizing | 2-phospho-4--cytidine5-diphospho-2-C-methyl-D-erythritol <-> 2-C-methyl-D-erythritol2-4-cyclodiphosphate + CMP | c0br | 4.6.1.12 | fig|6666666.1104739.peg.137 | -
rxn14070_c0br: (E)-4-hydroxy-3-methylbut-2-en-1-yl-diphosphate:oxidized ferredoxinoxidoreductase (hydrating) | 2 H+ + 2-C-methyl-D-erythritol2-4-cyclodiphosphate + 2 Reducedferredoxin -> H2O + 1-Hydroxy-2-methyl-2-butenyl 4-diphosphate + 2 Oxidizedferredoxin | c0br | 1.17.7.1 | - | -
rxn04996_c0br: dimethyallyl diphosphate:NADP+ oxidoreductase | NADPH + 1-Hydroxy-2-methyl-2-butenyl 4-diphosphate + H+ -> NADP + DMAPP + H2O | c0br | 1.17.1.2 | fig|6666666.1104739.peg.556 | - Closed in the default model.
rxn01213_c0br: Dimethylallyl-diphosphate:isopentenyl-diphosphate | Isopentenyldiphosphate + DMAPP <-> Geranyldiphosphate + PPi + H+ | c0br | 2.5.1.1 | unknown gene and (fig|6666666.1104739.peg.484) and unknown genes | -
rxn01466_c0br: Geranyl-diphosphate:isopentenyl-diphosphate geranyltrans-transferase | Isopentenyldiphosphate + Geranyldiphosphate <-> PPi + H+ + Farnesyldiphosphate | c0br | 2.5.1.10 | unknown genes and (fig|6666666.1104739.peg.484) | -
rxn01486_c0br: trans trans Farnesyl diphosphate isopentenyl diphosphate farnesyltranstransferase | Isopentenyldiphosphate + Farnesyldiphosphate -> Geranylgeranyl diphosphate + PPi + H+ | c0br | 2.5.1.29 | fig|6666666.1104739.peg.484 | - Closed in the default model.
rxn09345_c0br: Undecaprenyl diphosphate synthase | Farnesyldiphosphate + 8 Isopentenyldiphosphate <-> 8 H+ + Bactoprenyl diphosphate + 8 PPi | c0br | 2.5.1.31 | unknown gene | -
rxn00830_c0br: Isopentenyl-diphosphate delta3-delta2-isomerase | DMAPP <-> Isopentenyldiphosphate | c0br | 5.3.3.2 | unknown gene | -
rxn08352_c0br: 1-hydroxy-2-methyl-2-(E)-butenyl 4-diphosphate reductase (dmpp) | NADH + H+ + 1-Hydroxy-2-methyl-2-butenyl 4-diphosphate -> H2O + NAD + DMAPP | c0br | 1.17.1.2 | fig|6666666.1104739.peg.556 | -
rxn08756_c0br: isopentenyl diphosphate NAD plus oxidoreductase | NADH + H+ + 1-Hydroxy-2-methyl-2-butenyl 4-diphosphate -> H2O + NAD + Isopentenyldiphosphate | c0br | 1.17.1.2 | fig|6666666.1104739.peg.556 | - Closed in the default model.
rxn04113_c0br: isopentenyl-diphosphate:NAD(P)+ oxidoreductase | 2 Reducedferredoxin + H+ + 1-Hydroxy-2-methyl-2-butenyl 4-diphosphate -> 2 Oxidizedferredoxin + H2O + Isopentenyldiphosphate | c0br | 1.17.1.2 | fig|6666666.1104739.peg.556 | -
rxn03958_c0ra: 1-Deoxy-D-xylulose-5-phosphate isomeroreductase | 2-C-methyl-D-erythritol4-phosphate + NADP <-> 1-deoxy-D-xylulose5-phosphate + NADPH + H+ | c0ra | 1.1.1.267 | fig|6666666.1104744.peg.2296 | -
rxn01607_c0ra: ATP:(R)-mevalonate 5-phosphotransferase | Mevalonic acid + ATP <-> 5-phosphomevalonate + ADP + H+ | c0ra | 2.7.1.36 | fig|6666666.1104744.peg.704 | -
rxn03907_c0ra: CTP: 2-C-Methyl-D-erythritol 4-phosphate cytidylyltransferase | CTP + 2-C-methyl-D-erythritol4-phosphate <-> PPi + 4--cytidine5-diphospho-2-C-methyl-D-erythritol | c0ra | 2.7.7.60 | fig|6666666.1104744.peg.1699 or fig|6666666.1104744.peg.3242 or fig|6666666.1104744.peg.3240 | -
rxn03908_c0ra: ATP 4 Cytidine 5 diphospho 2 C methyl D erythritol 2 phosphotransferase | 4--cytidine5-diphospho-2-C-methyl-D-erythritol + ATP <-> ADP + H+ + 2-phospho-4--cytidine5-diphospho-2-C-methyl-D-erythritol | c0ra | 2.7.1.148 | fig|6666666.1104744.peg.1896 | -
rxn03910_c0ra: 2 Phospho 4 cytidine 5 diphospho 2 C methyl D erythritol CMP lyase cyclizing | 2-phospho-4--cytidine5-diphospho-2-C-methyl-D-erythritol <-> 2-C-methyl-D-erythritol2-4-cyclodiphosphate + CMP | c0ra | 4.6.1.12 | fig|6666666.1104744.peg.3206 | -
rxn00830_c0ra: Isopentenyl-diphosphate delta3-delta2-isomerase | DMAPP -> Isopentenyldiphosphate | c0ra | 5.3.3.2 | unknown gene | -
rxn01486_c0ra: trans trans Farnesyl diphosphate isopentenyl diphosphate farnesyltranstransferase | Isopentenyldiphosphate + Farnesyldiphosphate -> Geranylgeranyl diphosphate + PPi + H+ | c0ra | 2.5.1.29 | fig|6666666.1104744.peg.343 | -
rxn01213_c0ra: Dimethylallyl-diphosphate:isopentenyl-diphosphate | Isopentenyldiphosphate + DMAPP <-> Geranyldiphosphate + PPi + H+ | c0ra | 2.5.1.1 | unknown genes and (fig|6666666.1104744.peg.2126) | -
rxn01466_c0ra: Geranyl-diphosphate:isopentenyl-diphosphate geranyltrans-transferase | Isopentenyldiphosphate + Geranyldiphosphate <-> PPi + H+ + Farnesyldiphosphate | c0ra | 2.5.1.10 | unknown genes and (fig|6666666.1104744.peg.2126)) or fig|6666666.1104744.peg.2126 | -
rxn09345_c0ra: Undecaprenyl diphosphate synthase | 8 Isopentenyldiphosphate + Farnesyldiphosphate <-> Bactoprenyl diphosphate + 8 PPi + 8 H+ | c0ra | 2.5.1.31 | fig|6666666.1104744.peg.2298 | -

Genes: fig|6666666.1104739.peg.556, fig|6666666.1104739.peg.484, fig|6666666.1104739.peg.656, fig|6666666.1104739.peg.137, fig|6666666.1104739.peg.1119, fig|6666666.1104739.peg.570, fig|6666666.1104739.peg.999, fig|6666666.1104744.peg.343, fig|6666666.1104744.peg.2296, fig|6666666.1104744.peg.3206, fig|6666666.1104744.peg.1896, fig|6666666.1104744.peg.704, fig|6666666.1104744.peg.1699, fig|6666666.1104744.peg.3242, fig|6666666.1104744.peg.3240, fig|6666666.1104744.peg.2126, fig|6666666.1104744.peg.2298